Reactions with no subsystem in Ralstonia pickettii 12J (part 1 of 2)
Subsystem of KBase model GCF_000020205.1, a genome-scale metabolic model of Ralstonia pickettii 12J. It holds 244 reactions and 231 genes.

reaction | equation | compartment | EC | gene rule | PMID
FACOAL160(ISO) | ATP + CoA + fa6 -> PPi + AMP + fa6coa | cytosol | 6.2.1.3 | RPIC_RS00520 and RPIC_RS15300 and RPIC_RS10120 and RPIC_RS02030 and RPIC_RS19710 and RPIC_RS18280 and RPIC_RS01555 and RPIC_RS12955 and RPIC_RS03560 and RPIC_RS11885 | -
isohexadecanoyl-1-acylglycerol-3-phosphate O-acyltransferase | fa6coa + 1-isohexadecanoyl-sn-glycerol 3-phosphate -> CoA + H+ + 1,2-diisohexadecanoyl-sn-glycerol 3-phosphate | cytosol | 2.3.1.51 | RPIC_RS03040 and RPIC_RS01955 | -
isohexadecanoyl-phosphatidate cytidylyltransferase | CTP + 1,2-diisohexadecanoyl-sn-glycerol 3-phosphate <-> PPi + H+ + CDP-1,2-diisohexadecanoylglycerol | cytosol | 2.7.7.41 | RPIC_RS06375 | -
isohexadecanoyl-CDPdiacylglycerol-serine O-phosphatidyltransferase | L-Serine + CDP-1,2-diisohexadecanoylglycerol -> CMP + 2 H+ + Diisohexadecanoylphosphatidylserine | cytosol | 2.7.8.8 | RPIC_RS10940 | -
isohexadecanoyl-phosphatidylserine decarboxylase | 2 H+ + Diisohexadecanoylphosphatidylserine <-> CO2 + Diisohexadecanoylphosphatidylethanolamine | cytosol | 4.1.1.65 | RPIC_RS10945 | -
isohexadecanoyl-CDPdiacylglycerol:sn-glycerol-3-phosphate 3-phosphatidyltransferase | Glycerol-3-phosphate + CDP-1,2-diisohexadecanoylglycerol <-> CMP + Diisohexadecanoylphosphatidylglycerophosphate | cytosol | 2.7.8.5 | RPIC_RS04610 | -
isohexadecanoyl-Phosphatidylglycerophosphate phosphohydrolase | H2O + Diisohexadecanoylphosphatidylglycerophosphate -> Phosphate + H+ + Diisohexadecanoylphosphatidylglycerol | cytosol | 3.1.3.27 | RPIC_RS14850 | -
isohexadecanoyl-cardiolipin synthase | 2 Diisohexadecanoylphosphatidylglycerol <-> Glycerol + Isohexadecanoylcardiolipin (B. subtilis) | cytosol | - | RPIC_RS20645 and RPIC_RS01690 and RPIC_RS20650 | -
stearoyl-cardiolipin synthase | 2 Phosphatidylglycerol dioctadecanoyl <-> Glycerol + Stearoylcardiolipin (B. subtilis) | cytosol | - | RPIC_RS20650 and RPIC_RS01690 and RPIC_RS20645 | -
isoheptadecanoyl-cardiolipin synthase | 2 Diisoheptadecanoylphosphatidylglycerol <-> Glycerol + Isoheptadecanoylcardiolipin (B. subtilis) | cytosol | - | RPIC_RS20645 and RPIC_RS01690 and RPIC_RS20650 | -
anteisoheptadecanoyl-cardiolipin synthase | 2 Dianteisoheptadecanoylphosphatidylglycerol <-> Glycerol + Anteisoheptadecanoylcardiolipin (B. subtilis) | cytosol | - | RPIC_RS20645 and RPIC_RS01690 and RPIC_RS20650 | -
myristoyl-cardiolipin synthase | 2 Phosphatidylglycerol ditetradecanoyl <-> Glycerol + Myristoylcardiolipin (B. subtilis) | cytosol | - | RPIC_RS20645 and RPIC_RS01690 and RPIC_RS20650 | -
isopentadecanoyl-cardiolipin synthase | 2 Diisopentadecanoylphosphatidylglycerol <-> Glycerol + Isopentadecanoylcardiolipin (B. subtilis) | cytosol | - | RPIC_RS20650 and RPIC_RS01690 and RPIC_RS20645 | -
palmitoyl-cardiolipin synthase | 2 Phosphatidylglycerol dihexadecanoyl <-> Glycerol + Palmitoylcardiolipin (B. subtilis) | cytosol | - | RPIC_RS20650 and RPIC_RS01690 and RPIC_RS20645 | -
isotetradecanoyl-cardiolipin synthase | 2 Diisotetradecanoylphosphatidylglycerol <-> Glycerol + Isotetradecanoylcardiolipin (B. subtilis) | cytosol | - | RPIC_RS20650 and RPIC_RS01690 and RPIC_RS20645 | -
anteisopentadecanoyl-cardiolipin synthase | 2 Dianteisopentadecanoylphosphatidylglycerol <-> Glycerol + Anteisopentadecanoylcardiolipin (B. subtilis) | cytosol | - | RPIC_RS20645 and RPIC_RS01690 and RPIC_RS20650 | -
GramNegativeBiomass auto biomass | 35.5403 H2O + 40.1102 ATP + 0.00309647 NAD + 0.00309647 NADP + 0.00309647 CoA + 0.00309647 FAD + 0.00309647 Pyridoxal phosphate + 0.00309647 S-Adenosyl-L-methionine + 0.219088 L-Glutamate + 0.00309647 Heme + 0.00309647 Mn2+ + 0.50987 Glycine + 0.00309647 Zn2+ + 0.427934 L-Alanine + 0.135407 GTP + 0.285438 L-Lysine + 0.200831 L-Aspartate + 0.00309647 GSH + 0.00309647 Sulfate + 0.246697 L-Arginine + 0.0841036 CTP + 0.219088 L-Glutamine + 0.179456 L-Serine + 0.00309647 TPP + 0.00309647 Cu2+ + 0.127801 L-Methionine + 0.0908319 UTP + 0.00309647 Ca2+ + 0.0472019 L-Tryptophan + 0.154519 L-Phenylalanine + 0.120677 L-Tyrosine + 0.0761465 L-Cysteine + 0.00309647 Tetrahydrofolate + 0.00309647 Cl- + 0.375389 L-Leucine + 0.0116614 dATP + 0.00309647 Putrescine + 0.0792636 L-Histidine + 0.184355 L-Proline + 0.200831 L-Asparagine + 0.00309647 Co2+ + 0.352233 L-Valine + 0.211073 L-Threonine + 0.00309647 Calomide + 0.00309647 10-Formyltetrahydrofolate + 0.00309647 K+ + 0.00309647 Riboflavin + 0.0203754 dGTP + 0.00309647 Mg + 0.00309647 Spermidine + 0.241799 L-Isoleucine + 0.00309647 5-Methyltetrahydrofolate + 0.0203754 dCTP + 0.0116614 TTP + 0.00309647 Siroheme + 0.0250106 Bactoprenyl diphosphate + 0.00309647 Fe2+ + 0.00309647 fe3 + 0.00309647 ACP + 0.00309647 2-Demethylmenaquinone 8 + 0.0250106 core oligosaccharide lipid A + 0.00309647 Menaquinone 8 + 0.010648 phosphatidylethanolamine dioctadecanoyl + 0.010648 Phosphatidylglycerol dioctadecanoyl + 0.00309647 Ubiquinone-8 + 0.0250106 Peptidoglycan polymer (n subunits) + 0.010648 Diisoheptadecanoylphosphatidylethanolamine + 0.010648 Dianteisoheptadecanoylphosphatidylethanolamine + 0.010648 Diisoheptadecanoylphosphatidylglycerol + 0.010648 Dianteisoheptadecanoylphosphatidylglycerol + 0.010648 Stearoylcardiolipin (B. subtilis) + 0.010648 Isoheptadecanoylcardiolipin (B. subtilis) + 0.010648 Anteisoheptadecanoylcardiolipin (B. subtilis) + Protein biosynthesis + DNA replication + RNA transcription -> 40 ADP + 39.9969 Phosphate + 0.484592 PPi + 40 H+ + 0.00309647 Dimethylbenzimidazole + 0.00309647 Cobinamide + Biomass + 0.00309647 apo-ACP + 0.0250106 Peptidoglycan polymer (n-1 subunits) | cytosol | - | - | -
Peptidoglycan subunit synthesis | Undecaprenyl-diphospho-N-acetylmuramoyl--N-acetylglucosamine-L-ala-D-glu-meso-2-6-diaminopimeloyl-D-ala-D-ala + Peptidoglycan polymer (n-1 subunits) <-> Bactoprenyl diphosphate + Peptidoglycan polymer (n subunits) | cytosol | - | RPIC_RS16065 | -
isohexadecanoyl-Diacylglycerol kinase | ATP + 1,2-Diisohexadecanoyl-sn-glycerol <-> ADP + 1,2-diisohexadecanoyl-sn-glycerol 3-phosphate | cytosol | 2.7.1.107 | RPIC_RS11000 | -
isohexadecanoyl-glycerol-3-phosphate O-acyltransferase | Glycerol-3-phosphate + fa6coa -> CoA + 1-isohexadecanoyl-sn-glycerol 3-phosphate | cytosol | 2.3.1.15 | RPIC_RS13905 and RPIC_RS04495 | -
14-methyl-pentadecanoyl-ACP:[acyl-carrier-protein] transferase | CoA + 2 H+ + 14-methyl-pentadecanoyl-ACP <-> fa6coa + ACP | cytosol | 2.3.1.0 | RPIC_RS24435 and RPIC_RS04505 | -
[Acyl-carrier-protein] acetyltransferase | CoA + Myristoyl-ACP <-> Myristoyl-CoA + ACP | cytosol | - | RPIC_RS24435 and RPIC_RS04505 | -
myristoyl-glycerol-3-phosphate O-acyltransferase | Glycerol-3-phosphate + Myristoyl-CoA -> CoA + 1-tetradecanoyl-sn-glycerol 3-phosphate | cytosol | 2.3.1.15 | RPIC_RS13905 and RPIC_RS04495 | -
myristoyl-1-acylglycerol-3-phosphate O-acyltransferase | H+ + Myristoyl-CoA + 1-tetradecanoyl-sn-glycerol 3-phosphate -> CoA + 1,2-ditetradecanoyl-sn-glycerol 3-phosphate | cytosol | 2.3.1.51 | RPIC_RS03040 and RPIC_RS01955 | -
stearyl-ACP:[acyl-carrier-protein] transferase | CoA + H+ + Octodecanoyl-ACP <-> strcoa + ACP | cytosol | 2.3.1.3 | RPIC_RS24435 and RPIC_RS04505 | -
stearoyl-1-acylglycerol-3-phosphate O-acyltransferase | H+ + strcoa + 1-octadecanoyl-sn-glycerol 3-phosphate -> CoA + 1,2-dioctadecanoyl-sn-glycerol 3-phosphate | cytosol | 2.3.1.51 | RPIC_RS03040 and RPIC_RS01955 | -
13-methyl-tetra-decanoyl-ACP:[acyl-carrier-protein] transferase | CoA + 2 H+ + 13-methyl-tetra-decanoyl-ACP <-> fa3coa + ACP | cytosol | 2.3.1.0 | RPIC_RS24435 and RPIC_RS04505 | -
isopentadecanoyl-glycerol-3-phosphate O-acyltransferase | Glycerol-3-phosphate + fa3coa -> CoA + 1-isopentadecanoyl-sn-glycerol 3-phosphate | cytosol | 2.3.1.15 | RPIC_RS13905 and RPIC_RS04495 | -
isopentadecanoyl-1-acylglycerol-3-phosphate O-acyltransferase | fa3coa + 1-isopentadecanoyl-sn-glycerol 3-phosphate -> CoA + H+ + 1,2-diisopentadecanoyl-sn-glycerol 3-phosphate | cytosol | 2.3.1.51 | RPIC_RS03040 and RPIC_RS01955 | -
isopentadecanoyl-Diacylglycerol kinase | ATP + 1,2-Diisopentadecanoyl-sn-glycerol <-> ADP + 1,2-diisopentadecanoyl-sn-glycerol 3-phosphate | cytosol | 2.7.1.107 | RPIC_RS11000 | -
isopentadecanoyl-phosphatidate cytidylyltransferase | CTP + 1,2-diisopentadecanoyl-sn-glycerol 3-phosphate <-> PPi + H+ + CDP-1,2-diisopentadecanoylglycerol | cytosol | 2.7.7.41 | RPIC_RS06375 | -
isopentadecanoyl-CDPdiacylglycerol:sn-glycerol-3-phosphate 3-phosphatidyltransferase | Glycerol-3-phosphate + CDP-1,2-diisopentadecanoylglycerol <-> CMP + Diisopentadecanoylphosphatidylglycerophosphate | cytosol | 2.7.8.5 | RPIC_RS04610 | -
isopentadecanoyl-Phosphatidylglycerophosphate phosphohydrolase | H2O + Diisopentadecanoylphosphatidylglycerophosphate -> Phosphate + H+ + Diisopentadecanoylphosphatidylglycerol | cytosol | 3.1.3.27 | RPIC_RS14850 | -
isopentadecanoyl-CDPdiacylglycerol-serine O-phosphatidyltransferase | L-Serine + CDP-1,2-diisopentadecanoylglycerol -> CMP + 2 H+ + Diisopentadecanoylphosphatidylserine | cytosol | 2.7.8.8 | RPIC_RS10940 | -
isopentadecanoyl-phosphatidylserine decarboxylase | 2 H+ + Diisopentadecanoylphosphatidylserine <-> CO2 + Diisopentadecanoylphosphatidylethanolamine | cytosol | 4.1.1.65 | RPIC_RS10945 | -
2-methylbutanoyl-CoA:[acyl-carrier-protein] transferase | 2-Methylbutyryl-CoA + ACP <-> CoA + H+ + 2-methylbutyryl-ACP | cytosol | 2.3.1.0 | RPIC_RS24435 and RPIC_RS04505 | -
4-methyl-3-oxo-hexanoyl-ACP:malonyl-[acyl-carrier-protein] C-acyltransferase (decarboxylating) | Malonyl-acyl-carrierprotein- + 2-methylbutyryl-ACP -> CO2 + ACP + 4-methyl-3-oxo-hexanoyl-ACP | cytosol | 2.3.1.0 | RPIC_RS23270 and RPIC_RS04500 and RPIC_RS04520 | -
2-methylpropionyl-CoA:[acyl-carrier-protein] transferase | Isobutyryl-CoA + ACP <-> CoA + H+ + isobutyryl-ACP | cytosol | 2.3.1.0 | RPIC_RS24435 and RPIC_RS04505 | -
2-methylpropionyl-ACP:malonyl-[acyl-carrier-protein] C-acyltransferase (decarboxylating) | Malonyl-acyl-carrierprotein- + isobutyryl-ACP -> CO2 + ACP + 4-methyl-3-oxo-pentanoyl-ACP | cytosol | 2.3.1.0 | RPIC_RS23270 and RPIC_RS04500 and RPIC_RS04520 | -
14-methyl-hexa-decanoyl-ACP:[acyl-carrier-protein] transferase | CoA + 2 H+ + 14-methyl-hexa-decanoyl-ACP <-> fa12coa + ACP | cytosol | 2.3.1.0 | RPIC_RS24435 and RPIC_RS04505 | -
anteisoheptadecanoyl-1-acylglycerol-3-phosphate O-acyltransferase | fa12coa + 1-anteisoheptadecanoyl-sn-glycerol 3-phosphate -> CoA + H+ + 1,2-dianteisoheptadecanoyl-sn-glycerol 3-phosphate | cytosol | 2.3.1.51 | RPIC_RS03040 and RPIC_RS01955 | -
anteisoheptadecanoyl-Diacylglycerol kinase | ATP + 1,2-Dianteisoheptadecanoyl-sn-glycerol <-> ADP + 1,2-dianteisoheptadecanoyl-sn-glycerol 3-phosphate | cytosol | 2.7.1.107 | RPIC_RS11000 | -
anteisoheptadecanoyl-phosphatidate cytidylyltransferase | CTP + 1,2-dianteisoheptadecanoyl-sn-glycerol 3-phosphate <-> PPi + H+ + CDP-1,2-dianteisoheptadecanoylglycerol | cytosol | 2.7.7.41 | RPIC_RS06375 | -
anteisoheptadecanoyl-CDPdiacylglycerol-serine O-phosphatidyltransferase | L-Serine + CDP-1,2-dianteisoheptadecanoylglycerol -> CMP + 2 H+ + Dianteisoheptadecanoylphosphatidylserine | cytosol | 2.7.8.8 | RPIC_RS10940 | -
anteisoheptadecanoyl-phosphatidylserine decarboxylase | 2 H+ + Dianteisoheptadecanoylphosphatidylserine <-> CO2 + Dianteisoheptadecanoylphosphatidylethanolamine | cytosol | 4.1.1.65 | RPIC_RS10945 | -
anteisoheptadecanoyl-CDPdiacylglycerol:sn-glycerol-3-phosphate 3-phosphatidyltransferase | Glycerol-3-phosphate + CDP-1,2-dianteisoheptadecanoylglycerol <-> CMP + Dianteisoheptadecanoylphosphatidylglycerophosphate | cytosol | 2.7.8.5 | RPIC_RS04610 | -
anteisoheptadecanoyl-Phosphatidylglycerophosphate phosphohydrolase | H2O + Dianteisoheptadecanoylphosphatidylglycerophosphate -> Phosphate + H+ + Dianteisoheptadecanoylphosphatidylglycerol | cytosol | 3.1.3.27 | RPIC_RS14850 | -
anteisoheptadecanoyl-glycerol-3-phosphate O-acyltransferase | Glycerol-3-phosphate + fa12coa -> CoA + 1-anteisoheptadecanoyl-sn-glycerol 3-phosphate | cytosol | 2.3.1.15 | RPIC_RS13905 and RPIC_RS04495 | -
12-methyl-tetra-decanoyl-ACP:[acyl-carrier-protein] transferase | CoA + 2 H+ + 12-methyl-tetra-decanoyl-ACP <-> fa4coa + ACP | cytosol | 2.3.1.0 | RPIC_RS24435 and RPIC_RS04505 | -
anteisopentadecanoyl-glycerol-3-phosphate O-acyltransferase | Glycerol-3-phosphate + fa4coa -> CoA + 1-anteisopentadecanoyl-sn-glycerol 3-phosphate | cytosol | 2.3.1.15 | RPIC_RS13905 and RPIC_RS04495 | -
anteisopentadecanoyl-1-acylglycerol-3-phosphate O-acyltransferase | fa4coa + 1-anteisopentadecanoyl-sn-glycerol 3-phosphate -> CoA + H+ + 1,2-dianteisopentadecanoyl-sn-glycerol 3-phosphate | cytosol | 2.3.1.51 | RPIC_RS03040 and RPIC_RS01955 | -
anteisopentadecanoyl-phosphatidate cytidylyltransferase | CTP + 1,2-dianteisopentadecanoyl-sn-glycerol 3-phosphate <-> PPi + H+ + CDP-1,2-dianteisopentadecanoylglycerol | cytosol | 2.7.7.41 | RPIC_RS06375 | -
anteisopentadecanoyl-CDPdiacylglycerol-serine O-phosphatidyltransferase | L-Serine + CDP-1,2-dianteisopentadecanoylglycerol -> CMP + 2 H+ + Dianteisopentadecanoylphosphatidylserine | cytosol | 2.7.8.8 | RPIC_RS10940 | -
anteisopentadecanoyl-phosphatidylserine decarboxylase | 2 H+ + Dianteisopentadecanoylphosphatidylserine <-> CO2 + Dianteisopentadecanoylphosphatidylethanolamine | cytosol | 4.1.1.65 | RPIC_RS10945 | -
anteisopentadecanoyl-CDPdiacylglycerol:sn-glycerol-3-phosphate 3-phosphatidyltransferase | Glycerol-3-phosphate + CDP-1,2-dianteisopentadecanoylglycerol <-> CMP + Dianteisopentadecanoylphosphatidylglycerophosphate | cytosol | 2.7.8.5 | RPIC_RS04610 | -
anteisopentadecanoyl-Phosphatidylglycerophosphate phosphohydrolase | H2O + Dianteisopentadecanoylphosphatidylglycerophosphate -> Phosphate + H+ + Dianteisopentadecanoylphosphatidylglycerol | cytosol | 3.1.3.27 | RPIC_RS14850 | -
anteisopentadecanoyl-Diacylglycerol kinase | ATP + 1,2-Dianteisopentadecanoyl-sn-glycerol <-> ADP + 1,2-dianteisopentadecanoyl-sn-glycerol 3-phosphate | cytosol | 2.7.1.107 | RPIC_RS11000 | -
12-methyl-tridecanoyl-ACP:[acyl-carrier-protein] transferase | CoA + 2 H+ + 12-methyl-tridecanoyl-ACP <-> fa1coa + ACP | cytosol | 2.3.1.0 | RPIC_RS24435 and RPIC_RS04505 | -
isotetradecanoyl-1-acylglycerol-3-phosphate O-acyltransferase | fa1coa + 1-isotetradecanoyl-sn-glycerol 3-phosphate -> CoA + H+ + 1,2-diisotetradecanoyl-sn-glycerol 3-phosphate | cytosol | 2.3.1.51 | RPIC_RS03040 and RPIC_RS01955 | -
isotetradecanoyl-phosphatidate cytidylyltransferase | CTP + 1,2-diisotetradecanoyl-sn-glycerol 3-phosphate <-> PPi + H+ + CDP-1,2-diisotetradecanoylglycerol | cytosol | 2.7.7.41 | RPIC_RS06375 | -
isotetradecanoyl-CDPdiacylglycerol-serine O-phosphatidyltransferase | L-Serine + CDP-1,2-diisotetradecanoylglycerol -> CMP + 2 H+ + Diisotetradecanoylphosphatidylserine | cytosol | 2.7.8.8 | RPIC_RS10940 | -
isotetradecanoyl-phosphatidylserine decarboxylase | 2 H+ + Diisotetradecanoylphosphatidylserine <-> CO2 + Diisotetradecanoylphosphatidylethanolamine | cytosol | 4.1.1.65 | RPIC_RS10945 | -
isotetradecanoyl-CDPdiacylglycerol:sn-glycerol-3-phosphate 3-phosphatidyltransferase | Glycerol-3-phosphate + CDP-1,2-diisotetradecanoylglycerol <-> CMP + Diisotetradecanoylphosphatidylglycerophosphate | cytosol | 2.7.8.5 | RPIC_RS04610 | -
isotetradecanoyl-Phosphatidylglycerophosphate phosphohydrolase | H2O + Diisotetradecanoylphosphatidylglycerophosphate -> Phosphate + H+ + Diisotetradecanoylphosphatidylglycerol | cytosol | 3.1.3.27 | RPIC_RS14850 | -
isotetradecanoyl-Diacylglycerol kinase | ATP + 1,2-Diisotetradecanoyl-sn-glycerol <-> ADP + 1,2-diisotetradecanoyl-sn-glycerol 3-phosphate | cytosol | 2.7.1.107 | RPIC_RS11000 | -
isotetradecanoyl-glycerol-3-phosphate O-acyltransferase | Glycerol-3-phosphate + fa1coa -> CoA + 1-isotetradecanoyl-sn-glycerol 3-phosphate | cytosol | 2.3.1.15 | RPIC_RS13905 and RPIC_RS04495 | -
15-methyl-hexa-decanoyl-ACP:[acyl-carrier-protein] transferase | CoA + 2 H+ + 15-methyl-hexa-decanoyl-ACP <-> fa11coa + ACP | cytosol | 2.3.1.0 | RPIC_RS24435 and RPIC_RS04505 | -
isoheptadecanoyl-glycerol-3-phosphate O-acyltransferase | Glycerol-3-phosphate + fa11coa -> CoA + 1-isoheptadecanoyl-sn-glycerol 3-phosphate | cytosol | 2.3.1.15 | RPIC_RS13905 and RPIC_RS04495 | -
isoheptadecanoyl-1-acylglycerol-3-phosphate O-acyltransferase | fa11coa + 1-isoheptadecanoyl-sn-glycerol 3-phosphate -> CoA + H+ + 1,2-diisoheptadecanoyl-sn-glycerol 3-phosphate | cytosol | 2.3.1.51 | RPIC_RS03040 and RPIC_RS01955 | -
isoheptadecanoyl-Diacylglycerol kinase | ATP + 1,2-Diisoheptadecanoyl-sn-glycerol <-> ADP + 1,2-diisoheptadecanoyl-sn-glycerol 3-phosphate | cytosol | 2.7.1.107 | RPIC_RS11000 | -
isoheptadecanoyl-phosphatidate cytidylyltransferase | CTP + 1,2-diisoheptadecanoyl-sn-glycerol 3-phosphate <-> PPi + H+ + CDP-1,2-diisoheptadecanoylglycerol | cytosol | 2.7.7.41 | RPIC_RS06375 | -
isoheptadecanoyl-CDPdiacylglycerol-serine O-phosphatidyltransferase | L-Serine + CDP-1,2-diisoheptadecanoylglycerol -> CMP + 2 H+ + Diisoheptadecanoylphosphatidylserine | cytosol | 2.7.8.8 | RPIC_RS10940 | -
isoheptadecanoyl-phosphatidylserine decarboxylase | 2 H+ + Diisoheptadecanoylphosphatidylserine <-> CO2 + Diisoheptadecanoylphosphatidylethanolamine | cytosol | 4.1.1.65 | RPIC_RS10945 | -
isoheptadecanoyl-CDPdiacylglycerol:sn-glycerol-3-phosphate 3-phosphatidyltransferase | Glycerol-3-phosphate + CDP-1,2-diisoheptadecanoylglycerol <-> CMP + Diisoheptadecanoylphosphatidylglycerophosphate | cytosol | 2.7.8.5 | RPIC_RS04610 | -
isoheptadecanoyl-Phosphatidylglycerophosphate phosphohydrolase | H2O + Diisoheptadecanoylphosphatidylglycerophosphate -> Phosphate + H+ + Diisoheptadecanoylphosphatidylglycerol | cytosol | 3.1.3.27 | RPIC_RS14850 | -
3-methylbutanoyl-CoA:[acyl-carrier-protein] transferase | Isovaleryl-CoA + ACP <-> CoA + H+ + isovaleryl-ACP | cytosol | 2.3.1.0 | RPIC_RS24435 and RPIC_RS04505 | -
3-methylbutanoyl-ACP:malonyl-[acyl-carrier-protein] C-acyltransferase (decarboxylating) | Malonyl-acyl-carrierprotein- + isovaleryl-ACP -> CO2 + ACP + 5-methyl-3-oxo-hexanoyl-ACP | cytosol | 2.3.1.0 | RPIC_RS23270 and RPIC_RS04500 and RPIC_RS04520 | -
[Acyl-carrier-protein] acetyltransferase | Lauroyl-CoA + ACP -> CoA + Dodecanoyl-ACP | cytosol | - | - | -
5-methyl-3-oxo-hexanoyl-ACP:NADP+ oxidoreductase | NADPH + H+ + 5-methyl-3-oxo-hexanoyl-ACP <-> NADP + 5-methyl-3-hydroxy-hexanoyl-ACP | cytosol | 1.1.1.0 | RPIC_RS22315 and RPIC_RS12940 and RPIC_RS11740 and RPIC_RS13845 and RPIC_RS02045 and RPIC_RS22295 and RPIC_RS07145 and RPIC_RS04510 and RPIC_RS21550 and RPIC_RS02730 | -
5-methyl-3-hydroxy-hexanoyl-ACP hydro-lyase | 5-methyl-3-hydroxy-hexanoyl-ACP -> H2O + 5-methyl-trans-hex-2-enoyl-ACP | cytosol | 4.2.1.0 | - | -
5-methyl-trans-hex-2-enoyl-ACP:NADP+ oxidoreductase (A-specific) | NADPH + H+ + 5-methyl-trans-hex-2-enoyl-ACP -> NADP + 5-methyl-hexanoyl-ACP | cytosol | 1.3.1.0 | RPIC_RS23830 | -
5-methyl-hexanoyl-ACP:malonyl-[acyl-carrier-protein] C-acyltransferase (decarboxylating) | Malonyl-acyl-carrierprotein- + 5-methyl-hexanoyl-ACP -> CO2 + ACP + 7-methyl-3-oxo-octanoyl-ACP | cytosol | 2.3.1.0 | RPIC_RS23270 and RPIC_RS04500 and RPIC_RS04520 | -
7-methyl-3-oxo-octanoyl-ACP:NADP+ oxidoreductase | NADPH + H+ + 7-methyl-3-oxo-octanoyl-ACP <-> NADP + 7-methyl-3-hydroxy-octanoyl-ACP | cytosol | 1.1.1.0 | RPIC_RS22315 and RPIC_RS12940 and RPIC_RS11740 and RPIC_RS13845 and RPIC_RS02045 and RPIC_RS22295 and RPIC_RS07145 and RPIC_RS04510 and RPIC_RS21550 and RPIC_RS02730 | -
7-methyl-3-hydroxy-octanoyl-ACP hydro-lyase | 7-methyl-3-hydroxy-octanoyl-ACP -> H2O + 7-methyl-trans-oct-2-enoyl-ACP | cytosol | 4.2.1.0 | - | -
7-methyl-trans-oct-2-enoyl-ACP:NAD+ oxidoreductase (A-specific) | NADH + H+ + 7-methyl-trans-oct-2-enoyl-ACP -> NAD + 7-methyl-octanoyl-ACP | cytosol | 1.3.1.0 | RPIC_RS05015 | -
7-methyl-octanoyl-ACP:malonyl-[acyl-carrier-protein] C-acyltransferase (decarboxylating) | Malonyl-acyl-carrierprotein- + 7-methyl-octanoyl-ACP -> CO2 + ACP + 9-methyl-3-oxo-decanoyl-ACP | cytosol | 2.3.1.0 | RPIC_RS04520 and RPIC_RS04500 and RPIC_RS23270 | -
9-methyl-3-oxo-decanoyl-ACP:NADP+ oxidoreductase | NADPH + H+ + 9-methyl-3-oxo-decanoyl-ACP <-> NADP + 9-methyl-3-hydroxy-decanoyl-ACP | cytosol | 1.1.1.0 | RPIC_RS22315 and RPIC_RS12940 and RPIC_RS02045 and RPIC_RS13845 and RPIC_RS11740 and RPIC_RS22295 and RPIC_RS07145 and RPIC_RS04510 and RPIC_RS21550 and RPIC_RS02730 | -
9-methyl-3-hydroxy-decanoyl-ACP hydro-lyase | 9-methyl-3-hydroxy-decanoyl-ACP -> H2O + 9-methyl-trans-dec-2-enoyl-ACP | cytosol | 4.2.1.0 | - | -
9-methyl-trans-dec-2-enoyl-ACP:NAD+ oxidoreductase (A-specific) | NADH + H+ + 9-methyl-trans-dec-2-enoyl-ACP -> NAD + 9-methyl-decanoyl-ACP | cytosol | 1.3.1.0 | RPIC_RS05015 | -
9-methyl-decanoyl-ACP:malonyl-[acyl-carrier-protein] C-acyltransferase (decarboxylating) | Malonyl-acyl-carrierprotein- + 9-methyl-decanoyl-ACP -> CO2 + ACP + 11-methyl-3-oxo-dodecanoyl-ACP | cytosol | 2.3.1.0 | RPIC_RS04520 and RPIC_RS04500 and RPIC_RS23270 | -
11-methyl-3-oxo-dodecanoyl-ACP:NADP+ oxidoreductase | NADPH + H+ + 11-methyl-3-oxo-dodecanoyl-ACP <-> NADP + 11-methyl-3-hydroxy-dodecanoyl-ACP | cytosol | 1.1.1.0 | RPIC_RS22315 and RPIC_RS12940 and RPIC_RS11740 and RPIC_RS13845 and RPIC_RS02045 and RPIC_RS22295 and RPIC_RS07145 and RPIC_RS04510 and RPIC_RS21550 and RPIC_RS02730 | -
11-methyl-3-hydroxy-dodecanoyl-ACP hydro-lyase | 11-methyl-3-hydroxy-dodecanoyl-ACP -> H2O + 11-methyl-trans-dodec-2-enoyl-ACP | cytosol | 4.2.1.0 | - | -
11-methyl-trans-dodec-2-enoyl-ACP:NAD+ oxidoreductase (A-specific) | NADH + H+ + 11-methyl-trans-dodec-2-enoyl-ACP -> NAD + 11-methyl-dodecanoyl-ACP | cytosol | 1.3.1.0 | RPIC_RS05015 | -
11-methyl-dodecanoyl-ACP:malonyl-[acyl-carrier-protein] C-acyltransferase (decarboxylating) | Malonyl-acyl-carrierprotein- + 11-methyl-dodecanoyl-ACP -> CO2 + ACP + 13-methyl-3-oxo-tetra-decanoyl-ACP | cytosol | 2.3.1.0 | RPIC_RS04520 and RPIC_RS04500 and RPIC_RS23270 | -
13-methyl-3-oxo-tetra-decanoyl-ACP:NADP+ oxidoreductase | NADPH + H+ + 13-methyl-3-oxo-tetra-decanoyl-ACP <-> NADP + 13-methyl-3-hydroxy-tetra-decanoyl-ACP | cytosol | 1.1.1.0 | RPIC_RS22315 and RPIC_RS12940 and RPIC_RS02045 and RPIC_RS13845 and RPIC_RS11740 and RPIC_RS22295 and RPIC_RS07145 and RPIC_RS04510 and RPIC_RS21550 and RPIC_RS02730 | -
13-methyl-3-hydroxy-tetra-decanoyl-ACP hydro-lyase | 13-methyl-3-hydroxy-tetra-decanoyl-ACP -> H2O + 13-methyl-trans-tetra-dec-2-enoyl-ACP | cytosol | 4.2.1.0 | - | -
13-methyl-trans-tetra-dec-2-enoyl-ACP:NAD+ oxidoreductase (A-specific) | NADH + H+ + 13-methyl-trans-tetra-dec-2-enoyl-ACP -> NAD + 13-methyl-tetra-decanoyl-ACP | cytosol | 1.3.1.0 | RPIC_RS05015 | -
13-methyl-tetra-decanoyl-ACP:malonyl-[acyl-carrier-protein] C-acyltransferase (decarboxylating) | Malonyl-acyl-carrierprotein- + 13-methyl-tetra-decanoyl-ACP -> CO2 + ACP + 15-methyl-3-oxo-hexa-decanoyl-ACP | cytosol | 2.3.1.0 | RPIC_RS04520 and RPIC_RS04500 and RPIC_RS23270 | -
15-methyl-3-oxo-hexa-decanoyl-ACP:NADP+ oxidoreductase | NADPH + H+ + 15-methyl-3-oxo-hexa-decanoyl-ACP <-> NADP + 15-methyl-3-hydroxy-hexa-decanoyl-ACP | cytosol | 1.1.1.0 | RPIC_RS22315 and RPIC_RS12940 and RPIC_RS02045 and RPIC_RS13845 and RPIC_RS11740 and RPIC_RS22295 and RPIC_RS07145 and RPIC_RS04510 and RPIC_RS21550 and RPIC_RS02730 | -
15-methyl-3-hydroxy-hexa-decanoyl-ACP hydro-lyase | 15-methyl-3-hydroxy-hexa-decanoyl-ACP -> H2O + 15-methyl-trans-hexa-dec-2-enoyl-ACP | cytosol | 4.2.1.0 | - | -
15-methyl-trans-hexa-dec-2-enoyl-ACP:NADP+ oxidoreductase (A-specific) | NADPH + H+ + 15-methyl-trans-hexa-dec-2-enoyl-ACP -> NADP + 15-methyl-hexa-decanoyl-ACP | cytosol | 1.3.1.0 | RPIC_RS23830 | -
15-methyl-trans-hexa-dec-2-enoyl-ACP:NAD+ oxidoreductase (A-specific) | NADH + H+ + 15-methyl-trans-hexa-dec-2-enoyl-ACP -> NAD + 15-methyl-hexa-decanoyl-ACP | cytosol | 1.3.1.0 | RPIC_RS05015 | -
13-methyl-trans-tetra-dec-2-enoyl-ACP:NADP+ oxidoreductase (A-specific) | NADPH + H+ + 13-methyl-trans-tetra-dec-2-enoyl-ACP -> NADP + 13-methyl-tetra-decanoyl-ACP | cytosol | 1.3.1.0 | RPIC_RS23830 | -
11-methyl-trans-dodec-2-enoyl-ACP:NADP+ oxidoreductase (A-specific) | NADPH + H+ + 11-methyl-trans-dodec-2-enoyl-ACP -> NADP + 11-methyl-dodecanoyl-ACP | cytosol | 1.3.1.0 | RPIC_RS23830 | -
9-methyl-trans-dec-2-enoyl-ACP:NADP+ oxidoreductase (A-specific) | NADPH + H+ + 9-methyl-trans-dec-2-enoyl-ACP -> NADP + 9-methyl-decanoyl-ACP | cytosol | 1.3.1.0 | RPIC_RS23830 | -
7-methyl-trans-oct-2-enoyl-ACP:NADP+ oxidoreductase (A-specific) | NADPH + H+ + 7-methyl-trans-oct-2-enoyl-ACP -> NADP + 7-methyl-octanoyl-ACP | cytosol | 1.3.1.0 | RPIC_RS23830 | -
5-methyl-trans-hex-2-enoyl-ACP:NAD+ oxidoreductase (A-specific) | NADH + H+ + 5-methyl-trans-hex-2-enoyl-ACP -> NAD + 5-methyl-hexanoyl-ACP | cytosol | 1.3.1.0 | RPIC_RS05015 | -
4-methyl-3-oxo-pentanoyl-ACP:NADP+ oxidoreductase | NADPH + H+ + 4-methyl-3-oxo-pentanoyl-ACP <-> NADP + 4-methyl-3-hydroxy-pentanoyl-ACP | cytosol | 1.1.1.0 | RPIC_RS22315 and RPIC_RS12940 and RPIC_RS11740 and RPIC_RS02045 and RPIC_RS13845 and RPIC_RS22295 and RPIC_RS07145 and RPIC_RS04510 and RPIC_RS21550 and RPIC_RS02730 | -
4-methyl-3-oxo-hexanoyl-ACP:NADP+ oxidoreductase | NADPH + H+ + 4-methyl-3-oxo-hexanoyl-ACP <-> NADP + 4-methyl-3-hydroxy-hexanoyl-ACP | cytosol | 1.1.1.0 | RPIC_RS22315 and RPIC_RS12940 and RPIC_RS02045 and RPIC_RS13845 and RPIC_RS11740 and RPIC_RS22295 and RPIC_RS07145 and RPIC_RS04510 and RPIC_RS21550 and RPIC_RS02730 | -
4-methyl-3-hydroxy-hexanoyl-ACP hydro-lyase | 4-methyl-3-hydroxy-hexanoyl-ACP -> H2O + 4-methyl-trans-hex-2-enoyl-ACP | cytosol | 4.2.1.0 | - | -
4-methyl-trans-hex-2-enoyl-ACP:NADP+ oxidoreductase (A-specific) | NADPH + H+ + 4-methyl-trans-hex-2-enoyl-ACP -> NADP + 4-methyl-hexanoyl-ACP | cytosol | 1.3.1.0 | RPIC_RS23830 | -
4-methyl-hexanoyl-ACP:malonyl-[acyl-carrier-protein] C-acyltransferase (decarboxylating) | Malonyl-acyl-carrierprotein- + 4-methyl-hexanoyl-ACP -> CO2 + ACP + 6-methyl-3-oxo-octanoyl-ACP | cytosol | 2.3.1.0 | RPIC_RS04520 and RPIC_RS04500 and RPIC_RS23270 | -
6-methyl-3-oxo-octanoyl-ACP:NADP+ oxidoreductase | NADPH + H+ + 6-methyl-3-oxo-octanoyl-ACP <-> NADP + 6-methyl-3-hydroxy-octanoyl-ACP | cytosol | 1.1.1.0 | RPIC_RS22315 and RPIC_RS12940 and RPIC_RS11740 and RPIC_RS13845 and RPIC_RS02045 and RPIC_RS22295 and RPIC_RS07145 and RPIC_RS04510 and RPIC_RS21550 and RPIC_RS02730 | -
6-methyl-3-hydroxy-octanoyl-ACP hydro-lyase | 6-methyl-3-hydroxy-octanoyl-ACP -> H2O + 6-methyl-trans-oct-2-enoyl-ACP | cytosol | 4.2.1.0 | - | -
6-methyl-trans-oct-2-enoyl-ACP:NAD+ oxidoreductase (A-specific) | NADH + H+ + 6-methyl-trans-oct-2-enoyl-ACP -> NAD + 6-methyl-octanoyl-ACP | cytosol | 1.3.1.0 | RPIC_RS05015 | -
6-methyl-octanoyl-ACP:malonyl-[acyl-carrier-protein] C-acyltransferase (decarboxylating) | Malonyl-acyl-carrierprotein- + 6-methyl-octanoyl-ACP -> CO2 + ACP + 8-methyl-3-oxo-decanoyl-ACP | cytosol | 2.3.1.0 | RPIC_RS23270 and RPIC_RS04500 and RPIC_RS04520 | -
8-methyl-3-oxo-decanoyl-ACP:NADP+ oxidoreductase | NADPH + H+ + 8-methyl-3-oxo-decanoyl-ACP <-> NADP + 8-methyl-3-hydroxy-decanoyl-ACP | cytosol | 1.1.1.0 | RPIC_RS22315 and RPIC_RS12940 and RPIC_RS11740 and RPIC_RS02045 and RPIC_RS13845 and RPIC_RS22295 and RPIC_RS07145 and RPIC_RS04510 and RPIC_RS21550 and RPIC_RS02730 | -
8-methyl-3-hydroxy-decanoyl-ACP hydro-lyase | 8-methyl-3-hydroxy-decanoyl-ACP -> H2O + 8-methyl-trans-dec-2-enoyl-ACP | cytosol | 4.2.1.0 | - | -